Reactions with no subsystem in Escherichia coli (genome 562.13958) (part 5 of 5)
Subsystem of BiGGr 562_13958, a genome-scale metabolic model of Escherichia coli (genome 562.13958). It holds 579 reactions and 265 genes.

474. Lysophospholipase L1 (2-acylglycerophosphoglycerol, n-C16:1) (periplasm) (__Ecoli_panGEMs__LPLIPAL1G161pp)
   1-Acyl-sn-glycero-3-phosphoglycerol (n-C16:1) + water -> sn-glycero-3-phosphoglycerol(1-) + hydron + palmitoleate  (periplasm)
   Genes: ADJIJLNK_00489

475. Cardiolipin synthase (periplasmic, n-C14:1) (__Ecoli_panGEMs__CLPNS141pp)
   2 Phosphatidylglycerol (ditetradec-7-enoyl, n-C14:1) <-> Cardiolipin (tetratetradec-7-enoyl, n-C14:1) + glycerol  (periplasm)
   Genes: ADJIJLNK_01274 or ADJIJLNK_00837

476. Cardiolipin hydrolase (periplasm, n-C14:1) (__Ecoli_panGEMs__CLPNH141pp)
   Cardiolipin (tetratetradec-7-enoyl, n-C14:1) + water -> hydron + 1,2-ditetradec-7-enoyl-sn-glycerol 3-phosphate + Phosphatidylglycerol (ditetradec-7-enoyl, n-C14:1)  (periplasm)

477. Phosphatidate phosphatase (periplasmic, n-C14:1) (__Ecoli_panGEMs__PAPA141pp)
   water + 1,2-ditetradec-7-enoyl-sn-glycerol 3-phosphate -> 1,2-di-(7Z-tetradecenoyl)-sn-glycerol + hydrogenphosphate  (periplasm)
   Genes: ADJIJLNK_01305

478. Phospholipase A2 (phosphatidate, n-C14:1) (periplasm) (__Ecoli_panGEMs__PLIPA2A141pp)
   water + 1,2-ditetradec-7-enoyl-sn-glycerol 3-phosphate -> 1-tetradec-7-enoyl-sn-glycerol 3-phosphate + hydron + myristoleate  (periplasm)
   Genes: ADJIJLNK_03809

479. Lysophospholipase L1 (2-acylglycerophosphotidate, n-C14:1) (periplasm) (__Ecoli_panGEMs__LPLIPAL1A141pp)
   1-tetradec-7-enoyl-sn-glycerol 3-phosphate + water -> sn-glycerol 3-phosphate(2-) + hydron + myristoleate  (periplasm)
   Genes: ADJIJLNK_00489

480. Phospholipase A1 (phosphatidate, n-C14:1) (periplasm) (__Ecoli_panGEMs__PLIPA1A141pp)
   water + 1,2-ditetradec-7-enoyl-sn-glycerol 3-phosphate -> 2-tetradec-7-enoyl-sn-glycerol 3-phosphate + myristoleate  (periplasm)
   Genes: ADJIJLNK_03809

481. Phospholipase A1 (phosphatidylglycerol, n-C14:1) (periplasm) (__Ecoli_panGEMs__PLIPA1G141pp)
   water + Phosphatidylglycerol (ditetradec-7-enoyl, n-C14:1) -> 2-Acyl-sn-glycero-3-phosphoglycerol (n-C14:1) + hydron + myristoleate  (periplasm)
   Genes: ADJIJLNK_03809

482. Phospholipase A2 (phosphatidylglycerol, n-C14:1) (periplasm) (__Ecoli_panGEMs__PLIPA2G141pp)
   water + Phosphatidylglycerol (ditetradec-7-enoyl, n-C14:1) -> 1-Acyl-sn-glycero-3-phosphoglycerol (n-C14:1) + hydron + myristoleate  (periplasm)
   Genes: ADJIJLNK_03809

483. Lysophospholipase L1 (2-acylglycerophosphoglycerol, n-C14:1) (periplasm) (__Ecoli_panGEMs__LPLIPAL1G141pp)
   1-Acyl-sn-glycero-3-phosphoglycerol (n-C14:1) + water -> sn-glycero-3-phosphoglycerol(1-) + hydron + myristoleate  (periplasm)
   Genes: ADJIJLNK_00489

484. Phosphatidylglycerol phosphate phosphatase (periplasm, n-C14:1) (__Ecoli_panGEMs__PGPP141pp)
   water + Phosphatidylglycerophosphate (ditetradec-7-enoyl, n-C14:1) -> Phosphatidylglycerol (ditetradec-7-enoyl, n-C14:1) + hydrogenphosphate  (periplasm)
   Genes: ADJIJLNK_00414 or ADJIJLNK_01305

485. Phosphatidylglycerol phosphate phosphatase (periplasm, n-C16:0) (__Ecoli_panGEMs__PGPP160pp)
   water + Phosphatidylglycerophosphate (dihexadecanoyl, n-C16:0) -> Phosphatidylglycerol (dihexadecanoyl, n-C16:0) + hydrogenphosphate  (periplasm)
   Genes: ADJIJLNK_00414 or ADJIJLNK_01305

486. Phosphatidylglycerol phosphate phosphatase (periplasm, n-C18:0) (__Ecoli_panGEMs__PGPP180pp)
   water + Phosphatidylglycerophosphate (dioctadecanoyl, n-C18:0) -> Phosphatidylglycerol (dioctadecanoyl, n-C18:0) + hydrogenphosphate  (periplasm)
   Genes: ADJIJLNK_00414 or ADJIJLNK_01305

487. Lysophospholipase L2 (2-acylglycerophosphotidate, n-C14:1) (__Ecoli_panGEMs__LPLIPAL2A141)
   2-tetradec-7-enoyl-sn-glycerol 3-phosphate + water -> sn-glycerol 3-phosphate(2-) + 2 hydron + myristoleate  (cytosol)
   Genes: ADJIJLNK_03813

488. Phosphatidylglycerol synthase (n-C16:0) (__Ecoli_panGEMs__PGSA160)
   CDP-dipalmitoyl-sn-glycerol(2-) + sn-glycerol 3-phosphate(2-) -> cytidine 5'-monophosphate(2-) + hydron + Phosphatidylglycerophosphate (dihexadecanoyl, n-C16:0)  (cytosol)
   Genes: ADJIJLNK_01912

489. Phosphatidylglycerol phosphate phosphatase (n-C16:0) (__Ecoli_panGEMs__PGPP160)
   water + Phosphatidylglycerophosphate (dihexadecanoyl, n-C16:0) -> Phosphatidylglycerol (dihexadecanoyl, n-C16:0) + hydrogenphosphate  (cytosol)
   Genes: ADJIJLNK_00414 or ADJIJLNK_01305

490. Murein crosslinking transpeptidase 1A:(A2pm->D-ala) (periplasm) (__Ecoli_panGEMs__MCTP1App)
   Two linked disacharide pentapeptide murein units (uncrosslinked, middle of chain) -> D-alanine + Two disacharide linked murein units, pentapeptide crosslinked tetrapeptide (A2pm->D-ala) (middle of chain)  (periplasm)
   Genes: (ADJIJLNK_00629 and ADJIJLNK_00081 and ADJIJLNK_03377) or (ADJIJLNK_00629 and ADJIJLNK_00081 and ADJIJLNK_00144)

491. Murein D,D-carboxypeptidase (murein5px4p) (periplasm) (__Ecoli_panGEMs__MDDCP1pp)
   water + Two disacharide linked murein units, pentapeptide crosslinked tetrapeptide (A2pm->D-ala) (middle of chain) -> D-alanine + Two disacharide linked murein units, tetrapeptide corsslinked tetrapeptide (A2pm->D-ala) (middle of chain)  (periplasm)
   Genes: ADJIJLNK_00626 or ADJIJLNK_03162 or ADJIJLNK_00887 or ADJIJLNK_02006 or ADJIJLNK_00373 or ADJIJLNK_02432

492. Murein D,D-endopeptidase (murein4px4p) (periplasm) (__Ecoli_panGEMs__MDDEP1pp)
   water + Two disacharide linked murein units, tetrapeptide corsslinked tetrapeptide (A2pm->D-ala) (middle of chain) -> Two linked disacharide tetrapeptide murein units (uncrosslinked, middle of chain)  (periplasm)
   Genes: ADJIJLNK_03162 or ADJIJLNK_02329 or ADJIJLNK_02132 or ADJIJLNK_01656 or ADJIJLNK_01859 or ADJIJLNK_02173 or ADJIJLNK_00373

493. Murein lytic transglycosylase (murein4p4p) (periplasm) (__Ecoli_panGEMs__MLTGY1pp)
   Two linked disacharide tetrapeptide murein units (uncrosslinked, middle of chain) -> 2 N-Acetyl-D-glucosamine(anhydrous)N-Acetylmuramyl-tetrapeptide  (periplasm)
   Genes: ADJIJLNK_02950 or ADJIJLNK_04393 or ADJIJLNK_02803 or ADJIJLNK_02690 or ADJIJLNK_01213 or ADJIJLNK_02554 or ADJIJLNK_00207 or ADJIJLNK_01142

494. N-Acetyl-D-glucosamine(anhydrous)N-Acetylmuramyl-tetrapeptide amidase (periplasm) (__Ecoli_panGEMs__AGM4PApp)
   N-Acetyl-D-glucosamine(anhydrous)N-Acetylmuramyl-tetrapeptide + water -> L-alanine-D-glutamate-meso-2,6-diaminoheptanedioate-D-alanine + N-Acetyl-D-glucosamine(anhydrous)N-Acetylmuramic acid  (periplasm)
   Genes: ADJIJLNK_02807 or ADJIJLNK_04167 or ADJIJLNK_02437 or ADJIJLNK_00915

495. Tetrapeptide L,D-carboxypeptidase (periplasm) (__Ecoli_panGEMs__4PCPpp)
   L-alanine-D-glutamate-meso-2,6-diaminoheptanedioate-D-alanine + water -> L-alanine-D-glutamate-meso-2,6-diaminoheptanedioate + D-alanine  (periplasm)
   Genes: ADJIJLNK_02173

496. N-Acetyl-D-glucosamine(anhydrous)N-Acetylmuramyl-tetrapeptide L,D-carboxypeptidase (periplasmic) (__Ecoli_panGEMs__AGM4PCPpp)
   N-Acetyl-D-glucosamine(anhydrous)N-Acetylmuramyl-tetrapeptide + water -> D-alanine + N-Acetyl-D-glucosamine(anhydrous)N-Acetylmuramyl-tripeptide  (periplasm)
   Genes: ADJIJLNK_02173

497. N-Acetyl-D-glucosamine(anhydrous)N-Acetylmuramyl-tripeptide amidase (periplasm) (__Ecoli_panGEMs__AGM3PApp)
   N-Acetyl-D-glucosamine(anhydrous)N-Acetylmuramyl-tripeptide + water -> L-alanine-D-glutamate-meso-2,6-diaminoheptanedioate + N-Acetyl-D-glucosamine(anhydrous)N-Acetylmuramic acid  (periplasm)
   Genes: ADJIJLNK_04167 or ADJIJLNK_02437 or ADJIJLNK_02807 or ADJIJLNK_00915

498. Murein L,D-carboxypeptidase (murein4p4p) (periplasm) (__Ecoli_panGEMs__MLDCP1Bpp)
   water + Two linked disacharide tetrapeptide murein units (uncrosslinked, middle of chain) -> D-alanine + Two linked disacharide tetrapeptide and tripeptide murein units (uncrosslinked, middle of chain)  (periplasm)
   Genes: ADJIJLNK_00973 or ADJIJLNK_01987 or ADJIJLNK_01158 or ADJIJLNK_01680 or ADJIJLNK_00867

499. Murein L,D-carboxypeptidase (murein4p3p) (periplasm) (__Ecoli_panGEMs__MLDCP2Bpp)
   water + Two linked disacharide tetrapeptide and tripeptide murein units (uncrosslinked, middle of chain) -> D-alanine + Two linked disacharide tripeptide murein units (uncrosslinked, middle of chain)  (periplasm)
   Genes: ADJIJLNK_01158 or ADJIJLNK_00867 or ADJIJLNK_01987 or ADJIJLNK_01680 or ADJIJLNK_00973

500. Murein lytic transglycosylase (murein3p3p) (periplasm) (__Ecoli_panGEMs__MLTGY3pp)
   Two linked disacharide tripeptide murein units (uncrosslinked, middle of chain) -> 2 N-Acetyl-D-glucosamine(anhydrous)N-Acetylmuramyl-tripeptide  (periplasm)
   Genes: ADJIJLNK_04393 or ADJIJLNK_02803 or ADJIJLNK_02690 or ADJIJLNK_01213 or ADJIJLNK_02950 or ADJIJLNK_02554 or ADJIJLNK_00207 or ADJIJLNK_01142

501. Murein lytic transglycosylase (murein4p3p) (periplasm) (__Ecoli_panGEMs__MLTGY2pp)
   Two linked disacharide tetrapeptide and tripeptide murein units (uncrosslinked, middle of chain) -> N-Acetyl-D-glucosamine(anhydrous)N-Acetylmuramyl-tripeptide + N-Acetyl-D-glucosamine(anhydrous)N-Acetylmuramyl-tetrapeptide  (periplasm)
   Genes: ADJIJLNK_02950 or ADJIJLNK_04393 or ADJIJLNK_02803 or ADJIJLNK_02690 or ADJIJLNK_01213 or ADJIJLNK_02554 or ADJIJLNK_00207 or ADJIJLNK_01142

502. Murein L,D-carboxypeptidase (murein5px4p) (periplasm) (__Ecoli_panGEMs__MLDCP1App)
   water + Two disacharide linked murein units, pentapeptide crosslinked tetrapeptide (A2pm->D-ala) (middle of chain) -> D-alanyl-D-alanine zwitterion + Two disacharide linked murein units, tripeptide crosslinked tetrapeptide (A2pm->D-ala) (middle of chain)  (periplasm)
   Genes: ADJIJLNK_00973 or ADJIJLNK_01987 or ADJIJLNK_01158 or ADJIJLNK_01680 or ADJIJLNK_00867

503. Murein D,D-endopeptidase (murein3px4p) (periplasm) (__Ecoli_panGEMs__MDDEP2pp)
   water + Two disacharide linked murein units, tripeptide crosslinked tetrapeptide (A2pm->D-ala) (middle of chain) -> Two linked disacharide tetrapeptide and tripeptide murein units (uncrosslinked, middle of chain)  (periplasm)
   Genes: ADJIJLNK_03162 or ADJIJLNK_02329 or ADJIJLNK_02132 or ADJIJLNK_01656 or ADJIJLNK_01859 or ADJIJLNK_02173 or ADJIJLNK_00373

504. Murein D,D-endopeptidase (murein5px4p) (periplasm) (__Ecoli_panGEMs__MDDEP3pp)
   water + Two disacharide linked murein units, pentapeptide crosslinked tetrapeptide (A2pm->D-ala) (middle of chain) -> Two linked disacharide pentapeptide and tetrapeptide murein units (uncrosslinked, middle of chain)  (periplasm)
   Genes: ADJIJLNK_03162 or ADJIJLNK_02329 or ADJIJLNK_02132 or ADJIJLNK_02173 or ADJIJLNK_00373 or ADJIJLNK_01656 or ADJIJLNK_01859

505. Murein D,D-carboxypeptidase (murein5p4p) (periplasm) (__Ecoli_panGEMs__MDDCP4pp)
   water + Two linked disacharide pentapeptide and tetrapeptide murein units (uncrosslinked, middle of chain) -> D-alanine + Two linked disacharide tetrapeptide murein units (uncrosslinked, middle of chain)  (periplasm)
   Genes: ADJIJLNK_00626 or ADJIJLNK_03162 or ADJIJLNK_00887 or ADJIJLNK_02006 or ADJIJLNK_02432 or ADJIJLNK_00373

506. Murein crosslinking transpeptidase 1A:(A2pm->D-ala) (periplasm) (__Ecoli_panGEMs__MCTP2App)
   Three linked disacharide pentapeptide murein units (uncrosslinked, middle of chain) -> 2 D-alanine + Three disacharide linked murein units (pentapeptide crosslinked tetrapeptide (A2pm->D-ala) tetrapeptide corsslinked tetrapeptide (A2pm->D-ala)) (middle of chain)  (periplasm)
   Genes: (ADJIJLNK_00629 and ADJIJLNK_00081 and ADJIJLNK_03377) or (ADJIJLNK_00629 and ADJIJLNK_00081 and ADJIJLNK_00144)

507. Murein D,D-carboxypeptidase (murein5px4px4p) (periplasm) (__Ecoli_panGEMs__MDDCP2pp)
   water + Three disacharide linked murein units (pentapeptide crosslinked tetrapeptide (A2pm->D-ala) tetrapeptide corsslinked tetrapeptide (A2pm->D-ala)) (middle of chain) -> D-alanine + Three disacharide linked murein units (tetrapeptide crosslinked tetrapeptide (A2pm->D-ala) & tetrapeptide corsslinked tetrapeptide (A2pm->D-ala)) (middle of chain)  (periplasm)
   Genes: ADJIJLNK_00626 or ADJIJLNK_03162 or ADJIJLNK_00887 or ADJIJLNK_02006 or ADJIJLNK_02432 or ADJIJLNK_00373

508. Murein D,D-endopeptidase (murein4px4px4p) (periplasm) (__Ecoli_panGEMs__MDDEP4pp)
   water + Three disacharide linked murein units (tetrapeptide crosslinked tetrapeptide (A2pm->D-ala) & tetrapeptide corsslinked tetrapeptide (A2pm->D-ala)) (middle of chain) -> Three disacharide linked murein units (tetrapeptide crosslinked tetrapeptide (A2pm->D-ala), one uncrosslinked tetrapaptide) (middle of chain)  (periplasm)
   Genes: ADJIJLNK_03162 or ADJIJLNK_02329 or ADJIJLNK_02132 or ADJIJLNK_00373 or ADJIJLNK_02173 or ADJIJLNK_01656 or ADJIJLNK_01859

509. Murein lytic transglycosylase (murein4px4p4p) (periplasm) (__Ecoli_panGEMs__MLTGY4pp)
   Three disacharide linked murein units (tetrapeptide crosslinked tetrapeptide (A2pm->D-ala), one uncrosslinked tetrapaptide) (middle of chain) -> N-Acetyl-D-glucosamine(anhydrous)N-Acetylmuramyl-tetrapeptide + Two disacharide linked murein units, tetrapeptide corsslinked tetrapeptide (A2pm->D-ala) (middle of chain)  (periplasm)
   Genes: ADJIJLNK_04393 or ADJIJLNK_02803 or ADJIJLNK_02690 or ADJIJLNK_01213 or ADJIJLNK_02950 or ADJIJLNK_02554 or ADJIJLNK_00207 or ADJIJLNK_01142

510. Murein crosslinking transpeptidase 1B:(A2pm->A2pm) (periplasm) (__Ecoli_panGEMs__MCTP1Bpp)
   Two linked disacharide pentapeptide murein units (uncrosslinked, middle of chain) -> D-alanyl-D-alanine zwitterion + Two disacharide linked murein units, pentapeptide corsslinked tripeptide (A2pm->A2pm) (middle of chain)  (periplasm)
   Genes: ADJIJLNK_01680 or ADJIJLNK_00973

511. Murein L,D-carboxypeptidase (murein5px3p) (periplasm) (__Ecoli_panGEMs__MLDCP3App)
   water + Two disacharide linked murein units, pentapeptide corsslinked tripeptide (A2pm->A2pm) (middle of chain) -> D-alanyl-D-alanine zwitterion + Two disacharide linked murein units, tripeptide crosslinked tripeptide (A2pm->A2pm) (middle of chain)  (periplasm)
   Genes: ADJIJLNK_00973 or ADJIJLNK_01987 or ADJIJLNK_01158 or ADJIJLNK_01680 or ADJIJLNK_00867

512. Murein L,D-endopeptidase (murein3px3p) (periplasm) (__Ecoli_panGEMs__MLDEP1pp)
   water + Two disacharide linked murein units, tripeptide crosslinked tripeptide (A2pm->A2pm) (middle of chain) -> Two linked disacharide tripeptide murein units (uncrosslinked, middle of chain)  (periplasm)
   Genes: ADJIJLNK_02329

513. Murein L,D-endopeptidase (murein5px3p) (periplasm) (__Ecoli_panGEMs__MLDEP2pp)
   water + Two disacharide linked murein units, pentapeptide corsslinked tripeptide (A2pm->A2pm) (middle of chain) -> Two linked disacharide pentapeptide and tripeptide murein units (uncrosslinked, middle of chain)  (periplasm)
   Genes: ADJIJLNK_02329

514. Murein D,D-carboxypeptidase (murein5p3p) (periplasm) (__Ecoli_panGEMs__MDDCP5pp)
   water + Two linked disacharide pentapeptide and tripeptide murein units (uncrosslinked, middle of chain) -> D-alanine + Two linked disacharide tetrapeptide and tripeptide murein units (uncrosslinked, middle of chain)  (periplasm)
   Genes: ADJIJLNK_00626 or ADJIJLNK_03162 or ADJIJLNK_00887 or ADJIJLNK_02006 or ADJIJLNK_02432 or ADJIJLNK_00373

515. DsbC:glutathione thiotransferase (__Ecoli_panGEMs__DSBCGT)
   Protein disulfide isomerase II (oxidized) + 2 glutathionate(1-) -> Protein disulfide isomerase II (reduced) + glutathione disulfide(2-)  (periplasm)
   Genes: ADJIJLNK_02884

516. DsbG:glutathione thiotransferase (__Ecoli_panGEMs__DSBGGT)
   Periplasmic disulfide isomerase/thiol-disulphide oxidase (oxidized) + 2 glutathionate(1-) -> Periplasmic disulfide isomerase/thiol-disulphide oxidase (reduced) + glutathione disulfide(2-)  (periplasm)
   Genes: ADJIJLNK_00598

517. Phospholipase A2 (phosphatidylethanolamine, n-C14:1) (periplasm) (__Ecoli_panGEMs__PLIPA2E141pp)
   water + Phosphatidylethanolamine (ditetradec-7-enoyl, n-C14:1) -> 1-Acyl-sn-glycero-3-phosphoethanolamine (n-C14:1) + hydron + myristoleate  (periplasm)
   Genes: ADJIJLNK_03809

518. Lysophospholipase L1 (2-acylglycerophosphoethanolamine, n-C14:1) (periplasm) (__Ecoli_panGEMs__LPLIPAL1E141pp)
   1-Acyl-sn-glycero-3-phosphoethanolamine (n-C14:1) + water -> glycerophosphatidylethanolamine + hydron + myristoleate  (periplasm)
   Genes: ADJIJLNK_00489

519. Phospholipase A2 (phosphatidylethanolamine, n-C18:1) (periplasm) (__Ecoli_panGEMs__PLIPA2E181pp)
   water + Phosphatidylethanolamine (dioctadec-11-enoyl, n-C18:1) -> 1-Acyl-sn-glycero-3-phosphoethanolamine (n-C18:1) + hydron + oleate  (periplasm)
   Genes: ADJIJLNK_03809

520. Lysophospholipase L1 (2-acylglycerophosphoethanolamine, n-C18:1) (periplasm) (__Ecoli_panGEMs__LPLIPAL1E181pp)
   1-Acyl-sn-glycero-3-phosphoethanolamine (n-C18:1) + water -> glycerophosphatidylethanolamine + hydron + oleate  (periplasm)
   Genes: ADJIJLNK_00489

521. Phospholipase A2 (phosphatidylethanolamine, n-C14:0) (periplasm) (__Ecoli_panGEMs__PLIPA2E140pp)
   water + Phosphatidylethanolamine (ditetradecanoyl, n-C14:0) -> 1-myristoyl-sn-glycero-3-phosphoethanolamine zwitterion + hydron + tetradecanoate  (periplasm)
   Genes: ADJIJLNK_03809

522. Murein D,D-carboxypeptidase (murein5p5p) (periplasm) (__Ecoli_panGEMs__MDDCP3pp)
   water + Two linked disacharide pentapeptide murein units (uncrosslinked, middle of chain) -> D-alanine + Two linked disacharide pentapeptide and tetrapeptide murein units (uncrosslinked, middle of chain)  (periplasm)
   Genes: ADJIJLNK_00626 or ADJIJLNK_03162 or ADJIJLNK_00887 or ADJIJLNK_02006 or ADJIJLNK_02432 or ADJIJLNK_00373

523. N-Acetyl-D-glucosamine(anhydrous)N-Acetylmuramyl-tetrapeptide beta -1,4-N-acetylglucosaminidase (__Ecoli_panGEMs__AGM4PH)
   N-Acetyl-D-glucosamine(anhydrous)N-Acetylmuramyl-tetrapeptide + water -> N-acetyl-D-glucosamine + 1,6-anhydrous-N-Acetylmuramyl-tetrapeptide  (cytosol)
   Genes: ADJIJLNK_01152

524. Anhydrous-N-Acetylmuramyl-tetrapeptide L,D-carboxypeptidase (__Ecoli_panGEMs__AM4PCP)
   1,6-anhydrous-N-Acetylmuramyl-tetrapeptide + water -> D-alanine + 1,6-anhydrous-N-Acetylmuramyl-tripeptide  (cytosol)
   Genes: ADJIJLNK_01212

525. Anhydrous-N-Acetylmuramyl-tetrapeptide amidase (__Ecoli_panGEMs__AM4PA)
   1,6-anhydrous-N-Acetylmuramyl-tetrapeptide + water -> L-alanine-D-glutamate-meso-2,6-diaminoheptanedioate-D-alanine + 1,6-anhydro-N-acetyl-beta-muramate  (cytosol)
   Genes: ADJIJLNK_00105

526. Murein L,D-carboxypeptidase (murein5p5p) (periplasm) (__Ecoli_panGEMs__MLDCP2App)
   water + Two linked disacharide pentapeptide murein units (uncrosslinked, middle of chain) -> D-alanyl-D-alanine zwitterion + Two linked disacharide pentapeptide and tripeptide murein units (uncrosslinked, middle of chain)  (periplasm)
   Genes: ADJIJLNK_01158 or ADJIJLNK_01680 or ADJIJLNK_00867 or ADJIJLNK_00973 or ADJIJLNK_01987

527. Phosphatidylglycerol phosphate phosphatase (periplasm, n-C14:0) (__Ecoli_panGEMs__PGPP120pp)
   water + Phosphatidylglycerophosphate (didodecanoyl, n-C12:0) -> Phosphatidylglycerol (didodecanoyl, n-C12:0) + hydrogenphosphate  (periplasm)
   Genes: ADJIJLNK_00414 or ADJIJLNK_01305

528. Phosphatidylglycerol phosphate phosphatase (periplasm, n-C18:1) (__Ecoli_panGEMs__PGPP181pp)
   water + Phosphatidylglycerophosphate (dioctadec-11-enoyl, n-C18:1) -> Phosphatidylglycerol (dioctadec-11-enoyl, n-C18:1) + hydrogenphosphate  (periplasm)
   Genes: ADJIJLNK_00414 or ADJIJLNK_01305

529. Lysophospholipase L2 (2-acylglycerophosphoglycerol, n-C14:0) (__Ecoli_panGEMs__LPLIPAL2G140)
   2-Acyl-sn-glycero-3-phosphoglycerol (n-C14:0) + water -> sn-glycero-3-phosphoglycerol(1-) + hydron + tetradecanoate  (cytosol)
   Genes: ADJIJLNK_03813

530. Lysophospholipase L2 (2-acylglycerophosphoglycerol, n-C16:0) (__Ecoli_panGEMs__LPLIPAL2G160)
   2-Acyl-sn-glycero-3-phosphoglycerol (n-C16:0) + water -> sn-glycero-3-phosphoglycerol(1-) + hydron + hexadecanoate  (cytosol)
   Genes: ADJIJLNK_03813

531. Lysophospholipase L2 (2-acylglycerophosphoglycerol, n-C12:0) (__Ecoli_panGEMs__LPLIPAL2G120)
   2-Acyl-sn-glycero-3-phosphoglycerol (n-C12:0) + water -> dodecanoate + sn-glycero-3-phosphoglycerol(1-) + hydron  (cytosol)
   Genes: ADJIJLNK_03813

532. Phosphoethanolamine transferase (c-C16:1) (__Ecoli_panGEMs__PETNT161pp)
   (Kdo)2-lipid A(6-) (E. coli) + Phosphatidylethanolamine (dihexadec-9enoyl, n-C16:1) -> 1,2-di-palmitoleoyl-2-sn-glycerol + Phosphoethanolamine KDO(2)-lipid (A)  (periplasm)
   Genes: ADJIJLNK_03530

533. Phosphatidylserine syntase (n-C16:0) (__Ecoli_panGEMs__PSSA160)
   CDP-dipalmitoyl-sn-glycerol(2-) + L-serine -> cytidine 5'-monophosphate(2-) + hydron + Phosphatidylserine (dihexadecanoyl, n-C16:0)  (cytosol)
   Genes: ADJIJLNK_02581

534. Phosphatidylglycerol phosphate phosphatase (periplasm, n-C16:1) (__Ecoli_panGEMs__PGPP161pp)
   water + Phosphatidylglycerophosphate (dihexadec-9-enoyl, n-C16:1) -> Phosphatidylglycerol (dihexadec-9-enoyl, n-C16:1) + hydrogenphosphate  (periplasm)
   Genes: ADJIJLNK_00414 or ADJIJLNK_01305

535. Phospholipase A1 (phosphatidylethanolamine, n-C14:1) (periplasm) (__Ecoli_panGEMs__PLIPA1E141pp)
   water + Phosphatidylethanolamine (ditetradec-7-enoyl, n-C14:1) -> 2-Acyl-sn-glycero-3-phosphoethanolamine (n-C14:1) + hydron + myristoleate  (periplasm)
   Genes: ADJIJLNK_03809

536. Lysophospholipase L2 (2-acylglycerophosphoethanolamine, n-C12:0) (__Ecoli_panGEMs__LPLIPAL2E120)
   2-Acyl-sn-glycero-3-phosphoethanolamine (n-C12:0) + water -> dodecanoate + glycerophosphatidylethanolamine + hydron  (cytosol)
   Genes: ADJIJLNK_03813

537. Phospholipase A2 (phosphatidylethanolamine, n-C12:0) (periplasm) (__Ecoli_panGEMs__PLIPA2E120pp)
   water + Phosphatidylethanolamine (didodecanoyl, n-C12:0) -> PE(12:0/0:0) + dodecanoate + hydron  (periplasm)
   Genes: ADJIJLNK_03809

538. Lysophospholipase L2 (2-acylglycerophosphotidate, n-C12:0) (__Ecoli_panGEMs__LPLIPAL2A120)
   2-dodecanoyl-sn-glycerol 3-phosphate + water -> dodecanoate + sn-glycerol 3-phosphate(2-) + 2 hydron  (cytosol)
   Genes: ADJIJLNK_03813

539. Phospholipase A2 (phosphatidylethanolamine, n-C16:1) (periplasm) (__Ecoli_panGEMs__PLIPA2E161pp)
   water + Phosphatidylethanolamine (dihexadec-9enoyl, n-C16:1) -> 1-Acyl-sn-glycero-3-phosphoethanolamine (n-C16:1) + hydron + palmitoleate  (periplasm)
   Genes: ADJIJLNK_03809

540. Lysophospholipase L1 (2-acylglycerophosphoethanolamine, n-C16:1) (periplasm) (__Ecoli_panGEMs__LPLIPAL1E161pp)
   1-Acyl-sn-glycero-3-phosphoethanolamine (n-C16:1) + water -> glycerophosphatidylethanolamine + hydron + palmitoleate  (periplasm)
   Genes: ADJIJLNK_00489

541. Lysophospholipase L2 (2-acylglycerophosphotidate, n-C14:0) (__Ecoli_panGEMs__LPLIPAL2A140)
   2-tetradecanoyl-sn-glycerol 3-phosphate + water -> sn-glycerol 3-phosphate(2-) + 2 hydron + tetradecanoate  (cytosol)
   Genes: ADJIJLNK_03813

542. Lysophospholipase L2 (2-acylglycerophosphotidate, n-C16:0) (__Ecoli_panGEMs__LPLIPAL2A160)
   2-hexadecanoyl-sn-glycerol 3-phosphate + water -> sn-glycerol 3-phosphate(2-) + 2 hydron + hexadecanoate  (cytosol)
   Genes: ADJIJLNK_03813

543. Lysophospholipase L2 (2-acylglycerophosphotidate, n-C16:1) (__Ecoli_panGEMs__LPLIPAL2A161)
   2-hexadec-9-enoyl-sn-glycerol 3-phosphate + water -> sn-glycerol 3-phosphate(2-) + 2 hydron + palmitoleate  (cytosol)
   Genes: ADJIJLNK_03813

544. Lysophospholipase L2 (2-acylglycerophosphotidate, n-C18:0) (__Ecoli_panGEMs__LPLIPAL2A180)
   2-octadecanoyl-sn-glycerol 3-phosphate + water -> sn-glycerol 3-phosphate(2-) + 2 hydron + octadecanoate  (cytosol)
   Genes: ADJIJLNK_03813

545. Lysophospholipase L2 (2-acylglycerophosphotidate, n-C18:1) (__Ecoli_panGEMs__LPLIPAL2A181)
   2-octadec-11-enoyl-sn-glycerol 3-phosphate + water -> sn-glycerol 3-phosphate(2-) + 2 hydron + oleate  (cytosol)
   Genes: ADJIJLNK_03813

546. Cyclic pyranopterin monophosphate synthase (__Ecoli_panGEMs__CPMPS)
   GTP(4-) + water -> Cyclic pyranopterin monophosphate + diphosphate(3-)  (cytosol)
   Genes: ADJIJLNK_00831 and ADJIJLNK_00829

547. Lipoate-ATP adenylate transferase (__Ecoli_panGEMs__LIPATPT)
   ATP(4-) + (R)-lipoic acid -> Lipoyl-AMP + diphosphate(3-)  (cytosol)
   Genes: ADJIJLNK_04386

548. Lipoyl-adenylate protein ligase (__Ecoli_panGEMs__LIPAMPL)
   Lipoyl-AMP -> adenosine 5'-monophosphate(2-) + Lipoate (protein bound)  (cytosol)
   Genes: ADJIJLNK_04386

549. 1-O-Methyl-Beta-D-glucuronidase (__Ecoli_panGEMs__METGLCUR)
   water + 1-O-methyl-Beta-D-glucuronate -> D-glucopyranuronate + methanol  (cytosol)
   Genes: ADJIJLNK_01617

550. Enterochelin Esterase (Fe containing) (__Ecoli_panGEMs__FEENTERES)
   Fe-enterobactin + water -> 2-3-dihydroxybenzoylserine trimer-Fe-III  (cytosol)
   Genes: ADJIJLNK_00577

551. Fe(III)-(2,3-dihydroxybenzoylserine)3 reductase via NADPH (__Ecoli_panGEMs__FE3DHBZS3R)
   2 2-3-dihydroxybenzoylserine trimer-Fe-III + NADPH(4-) -> 2 2-3-dihydroxybenzoylserine trimer + 2 iron(2+) + 3 hydron + NADP(3-)  (cytosol)
   Genes: ADJIJLNK_03055

552. tellurite methyltransferase (TEO2M)
   (S)-S-adenosyl-L-methionine + tellurite -> S-adenosyl-L-homocysteine zwitterion + methanetelluronate(1-)  (cytosol)
   Genes: ADJIJLNK_01429

553. Phospho-AI-2 isomerase (__Ecoli_panGEMs__PAI2I)
   (2S)-2-hydroxy-3,4-diketopentyl phosphate(2-) -> 3-hydroxy-5-phosphonooxypentane-2,4-dione  (cytosol)
   Genes: ADJIJLNK_01517

554. ?-D-xyloside xylohydrolase (__Ecoli_panGEMs__XYHDL)
   water + Isoprimeverose -> D-glucopyranose + D-xylopyranose  (cytosol)
   Genes: ADJIJLNK_03645

555. Phosphoethanolamine transferase (c-C16:1) (__Ecoli_panGEMs__PETNT181pp)
   (Kdo)2-lipid A(6-) (E. coli) + Phosphatidylethanolamine (dioctadec-11-enoyl, n-C18:1) -> 1,2-di-[(11Z)-octadecenoyl]glycerol + Phosphoethanolamine KDO(2)-lipid (A)  (periplasm)
   Genes: ADJIJLNK_03530

556. Acid phosphatase (FMN) (__Ecoli_panGEMs__ACP1p)
   FMN + water -> hydrogenphosphate + riboflavin  (periplasm)
   Genes: ADJIJLNK_00381

557. 2-hydroxycyclohepta-1,4,6-triene-1-carboxyl-CoA thioesterase (__Ecoli_panGEMs__2HPTCOAT)
   2-hydroxycyclohepta-1,4,6-triene-1-carboxyl-CoA + water -> 2-hydroxycyclohepta-1,4,6-triene-1-carboxylate + coenzyme A(4-)  (cytosol)
   Genes: ADJIJLNK_01399

558. cyclic bis(3'->5')diguanylate 3'-guanylylhydrolase (__Ecoli_panGEMs__R08991)
   Ecoli_panGEMs__C16463 + water -> pGpG(3-)  (cytosol)
   Genes: ADJIJLNK_01817 and ADJIJLNK_00881 and ADJIJLNK_02174 and ADJIJLNK_02396 and ADJIJLNK_03512 and ADJIJLNK_04054 and ADJIJLNK_00452 and ADJIJLNK_01188

559. S-adenosyl-L-methionine:tRNA 5-(aminomethyl)-2-thiouridylate N-methyltransferase (__Ecoli_panGEMs__R00601)
   Ecoli_panGEMs__C11478 + (S)-S-adenosyl-L-methionine -> Ecoli_panGEMs__C04728 + S-adenosyl-L-homocysteine zwitterion  (cytosol)
   Genes: ADJIJLNK_02325

560. 6-carboxy-5,6,7,8-tetrahydropterin ammonia-lyase (__Ecoli_panGEMs__R10002)
   Ecoli_panGEMs__cph4 -> 7-carboxylato-7-deazaguanine + Ecoli_panGEMs__nh4  (cytosol)
   Genes: ADJIJLNK_02766

561. acyl-CoA:L-glutamine N-acyltransferase (__Ecoli_panGEMs__R00577)
   Ecoli_panGEMs__acoa + L-glutamine -> Ecoli_panGEMs__C02716 + coenzyme A(4-)  (cytosol)
   Genes: ADJIJLNK_02835

562. N4-acetylcytidine amidohydrolase (__Ecoli_panGEMs__R12635)
   Ecoli_panGEMs__C22293 + water -> acetate + cytidine  (cytosol)
   Genes: ADJIJLNK_02891

563. peptidylproline cis-trans-isomerase (__Ecoli_panGEMs__R04273)
   Ecoli_panGEMs__C03798 -> Ecoli_panGEMs__C03633  (cytosol)
   Genes: ADJIJLNK_03328 and ADJIJLNK_03345 and ADJIJLNK_03764 and ADJIJLNK_04205 and ADJIJLNK_00025 and ADJIJLNK_00518

564. ferrocytochrome-c:hydrogen-peroxide oxidoreductase (__Ecoli_panGEMs__CCP)
   2 Ecoli_panGEMs__focytcc553 + Ecoli_panGEMs__h2o2 -> 2 Ecoli_panGEMs__ficytc + 2 water  (cytosol)
   Genes: ADJIJLNK_03501

565. [Wnt]-O-(9Z)-hexadec-9-enoyl-L-serine acylhydrolase (__Ecoli_panGEMs__R11202)
   Ecoli_panGEMs__C21171 + water -> Ecoli_panGEMs__C08362 + Ecoli_panGEMs__C21172  (cytosol)
   Genes: ADJIJLNK_04188 and ADJIJLNK_00676

566. dolichyl beta-D-glucosyl-phosphate:alpha-D-Glc-(1->3)-alpha-D-Glc-(1->3)-alpha-D-Man-(1->2)-alpha-D-Man-(1->2)-alpha-D-Man-(1->3)-[alpha-D-Man-(1->2)-alpha-D-Man-(1->3)-[alpha-D-Man-(1->2)-alpha-D-Man-(1->6)]-alpha-D-Man-(1->6)]-beta-D-Man-(1->4)-beta-D-GlcNAc-(1->4)-alpha-D-GlcNAc-diphosphodolichol alpha-1,2-glucosyltransferase (configuration-retaining) (__Ecoli_panGEMs__R06264)
   Ecoli_panGEMs__G10599 + Ecoli_panGEMs__G10618 -> Ecoli_panGEMs__G00008 + Ecoli_panGEMs__G10622  (cytosol)
   Genes: ADJIJLNK_00360

567. CDP-diacylglycerol:phosphatidylglycerol diacylglycerolphosphotransferase (CMP-forming) (__Ecoli_panGEMs__R02030)
   Ecoli_panGEMs__cdpdag_cho + Ecoli_panGEMs__pglyc_cho -> Ecoli_panGEMs__clpn_cho + cytidine 5'-monophosphate(2-)  (cytosol)
   Genes: ADJIJLNK_01093

568. glutathione gamma-glutamyl cyclotransferase (5-oxo-L-proline producing) (__Ecoli_panGEMs__GGCLUT2)
   glutathionate(1-) -> Ecoli_panGEMs__5oxpro + L-cysteinylglycine zwitterion  (cytosol)
   Genes: ADJIJLNK_01242

569. 2-O-(alpha-D-mannosyl)-3-phosphoglycerate phosphohydrolase (__Ecoli_panGEMs__R05790)
   Ecoli_panGEMs__C11516 + water -> Ecoli_panGEMs__manglyc + hydrogenphosphate  (cytosol)
   Genes: ADJIJLNK_01952

570. Ferrichrome Fe(III)-loading reaction (spontaneous) (__Ecoli_panGEMs__FECRMexs)
   iron(3+) + Ferrichrome minus Fe(III) -> Ferrichrome  (extracellular space)
   Genes: none (spontaneous)

571. Aerobactin Fe-loading reaction (spontaneous) (__Ecoli_panGEMs__ARBTNexs)
   aerobactinate(3-) + iron(3+) -> Aerobactin  (extracellular space)
   Genes: none (spontaneous)

572. Ferroxamine Fe3-loading reaction (spontaneous) (__Ecoli_panGEMs__FEOXAMexs)
   iron(3+) + Ferroxamine minus Fe(3) -> Generic ferrioxamine-Fe-III  (extracellular space)
   Genes: none (spontaneous)

573. Enterobactin Fe(III) binding (spontaneous) (__Ecoli_panGEMs__FEENTERexs)
   enterobactin + iron(3+) -> Fe-enterobactin  (extracellular space)
   Genes: none (spontaneous)

574. Fe(III) hydroxamate Fe-loading reaction (spontaneaous) (__Ecoli_panGEMs__FE3HOXexs)
   iron(3+) + Fe(III)hydoxamate, unloaded -> Fe(III)hydroxamate  (extracellular space)
   Genes: none (spontaneous)

575. Coprogen Fe-loading reaction (spontaneaous) (__Ecoli_panGEMs__CPGNexs)
   Coprogen unloaded (no Fe(III)) + iron(3+) -> Coprogen  (extracellular space)
   Genes: none (spontaneous)

576. Dicitrate Fe(III) binding (spontaneous) (__Ecoli_panGEMs__FE3DCITexs)
   2 citrate(3-) + iron(3+) -> Fe(III)dicitrate  (extracellular space)
   Genes: none (spontaneous)

577. aconitase (half-reaction A, Citrate hydro-lyase) (ACONTa_1)
   citrate(3-) <-> cis-aconitate(3-) + water  (cytosol)
   Genes: ADJIJLNK_00113 or ADJIJLNK_01303

578. Fe-enterobactin reduction via nadph (__Ecoli_panGEMs__FEENTERR4)
   2 Fe-enterobactin + NADPH(4-) -> 2 enterobactin + 2 iron(2+) + hydron + NADP(3-)  (cytosol)
   Genes: ADJIJLNK_03055

579. Ferric-dicitrate reductase via nadph (__Ecoli_panGEMs__FE3DCITR5)
   2 Fe(III)dicitrate + NADPH(4-) -> 4 citrate(3-) + 2 iron(2+) + hydron + NADP(3-)  (cytosol)
   Genes: ADJIJLNK_03055